Purine metabolism in Mycoplasmoides genitalium G37
Subsystem of mgen (cdanielmachado/carveme), a genome-scale metabolic model of Mycoplasmoides genitalium G37. It holds 6 reactions and 3 genes.
The model file names no subsystems; reactions are grouped by the subsystem or pathway that their identifiers have in BiGG, VMH, KEGG or MetaCyc, so a group may be only a fragment of its pathway.

1. DGTP:pyruvate 2-O-phosphotransferase, cytosol (AGPOP), EC 2.7.1.40
   DGDP + H+ + Phosphoenolpyruvate => DGTP + Pyruvate  (cytosol)
   Genes: MG216

2. AP3S
   ADP + ATP + 4 H+ => P1,P3-Bis(5-adenosyl) triphosphate + Diphosphate  (cytosol)
   Genes: MG136

3. TPHAP
   H2O + P1,P3-Bis(5-adenosyl) triphosphate => ADP + AMP + 5 H+  (cytosol)

4. GDPDPKE
   ATP + GTP + 6 H+ => AMP + PppGpp  (cytosol)
   Genes: MG278

5. PPGPPDPE
   H2O + PppGpp => GTP + 7 H+ + Diphosphate  (cytosol)
   Genes: MG278

6. DATP:pyruvate O2-phosphotransferase Purine metabolism EC:2.7.1.40 (r0280)
   DADP + H+ + Phosphoenolpyruvate => DATP + Pyruvate  (cytosol)
   Genes: MG216